One subsystem of iPC815 (BioModels BIOMD0000001082), a genome-scale metabolic model of an unnamed organism: 2 reactions and 2 genes.
The model assigns no subsystems; reactions are grouped by the KEGG pathway of their KEGG reaction, so a group may be only a fragment of its pathway.

reaction | equation | compartment | EC | gene rule | PMID
Isochorismate synthase | Chorismate ⇌ Isochorismate | cytosol | 5.4.4.2 | menF [YPO2528] | -
Salicylate synthase | Isochorismate → Pyruvate + Salicylate | cytosol | 4.2.99.21 | ybtS [YPO1916] | -

Subsystem: Biosynthesis of siderophore group nonribosomal peptides